Purine metabolism in an organism or community that the file does not name
Subsystem of NP_bin_2_pep (JianfengLiu1/Biohydrogen_GEMs_iMeta), a genome-scale metabolic model of an organism or community that the file does not name. It holds 6 reactions and 4 genes.
The model file names no subsystems; reactions are grouped by the subsystem or pathway that their identifiers have in BiGG, VMH, KEGG or MetaCyc, so a group may be only a fragment of its pathway.

1. AP3S
   ADP + ATP + 4 H+ -> P1,P3-Bis(5-adenosyl) triphosphate + Diphosphate  (cytosol)
   Genes: NP_bin_2_GM000153

2. TPHAP
   H2O + P1,P3-Bis(5-adenosyl) triphosphate -> ADP + AMP + 5 H+  (cytosol)

3. Deoxyadenosine kinase, EC 2.7.1.145, 2.7.1.74, 2.7.1.76
   ATP + Deoxyadenosine -> ADP + DAMP + H+  (cytosol)
   Genes: NP_bin_2_GM000167
   Rhea 23452, 23453; KEGG R02089; MetaNetX MNXR97079

4. Deoxyguanosine kinase, EC 2.7.1.113, 2.7.1.145, 2.7.1.74
   ATP + Deoxyguanosine -> ADP + DGMP + H+  (cytosol)
   Genes: NP_bin_2_GM000465
   Rhea 19201, 19202; KEGG R01967; MetaNetX MNXR97323

5. GDPDPKE
   ATP + GTP + 6 H+ -> AMP + PppGpp  (cytosol)
   Genes: NP_bin_2_GM000852

6. PPGPPDPE
   H2O + PppGpp -> GTP + 7 H+ + Diphosphate  (cytosol)
   Genes: NP_bin_2_GM000852